One subsystem of Path2Models BMID000000141410, a genome-scale metabolic model of Streptococcus mitis (strain B6): 17 reactions and 20 genes.
The model assigns no subsystems; reactions are grouped by the KEGG pathway of their KEGG reaction, so a group may be only a fragment of its pathway. Arrows are two-way because the pipeline did not curate directions.

1. sn-Glycero-3-phosphoethanolamine glycerophosphohydrolase, EC 3.1.4.2, 3.1.4.46
   H2O + sn-glycero-3-phosphoethanolamine zwitterion <=> H(+) + ethanolamine + sn-glycerol 3-phosphate(2-)  (intracellular)
   Genes: smi_1284

2. acyl-CoA:sn-glycerol-3-phosphate 1-O-acyltransferase, EC 2.3.1.15
   CoA + 1-acyl-sn-glycerol 3-phosphate <=> acyl-CoA + sn-glycerol 3-phosphate(2-)  (intracellular)
   Genes: smi_0053 or smi_0896

3. acyl-CoA:1-acyl-sn-glycerol-3-phosphate 2-O-acyltransferase, EC 2.3.1.51
   a 1,2-diacylglycerol-3-phosphate + CoA <=> 1-acyl-sn-glycerol 3-phosphate + acyl-CoA  (intracellular)
   Genes: smi_0661 or MetaCyc_GC91_668_MONOMER

4. sn-Glycerol-3-phosphate:oxygen 2-oxidoreductase, EC 1.1.3.21
   dioxygen + sn-glycerol 3-phosphate(2-) <=> hydrogen peroxide + glycerone phosphate  (intracellular)
   Genes: smi_2034

5. sn-Glycerol-3-phosphate:NAD+ 2-oxidoreductase, EC 1.1.1.261, 1.1.1.8, 1.1.1.94
   H(+) + NADH(2-) + glycerone phosphate <=> sn-glycerol 3-phosphate(2-) + NAD(+)  (intracellular)
   Genes: smi_0148

6. sn-Glycerol-3-phosphate:NADP+ 2-oxidoreductase, EC 1.1.1.261, 1.1.1.94
   H(+) + NADPH + glycerone phosphate <=> NADP(+) + sn-glycerol 3-phosphate(2-)  (intracellular)
   Genes: smi_0148 or MetaCyc_GC91_1800_MONOMER

7. sn-Glycero-3-phosphocholine glycerophosphohydrolase, EC 3.1.4.2, 3.1.4.46
   H2O + L-alpha-glycerophosphocholine <=> H(+) + sn-glycerol 3-phosphate(2-) + choline  (intracellular)
   Genes: smi_1284

8. ATP:choline phosphotransferase, EC 2.7.1.32
   H(+) + choline phosphate + ADP <=> ATP + choline  (intracellular)
   Genes: MetaCyc_GC91_1858_MONOMER

9. CDP-diacylglycerol:sn-glycerol-3-phosphate 3-phosphatidyltransferase, EC 2.7.8.5
   H(+) + CMP + 3-(3-sn-phosphatidyl)-sn-glycerol 1-phosphate <=> a CDP-diacylglycerol + sn-glycerol 3-phosphate(2-)  (intracellular)
   Genes: smi_2069 or MetaCyc_GC91_1975_MONOMER

10. CTP:phosphatidate cytidyltransferase, EC 2.7.7.41
   H(+) + diphosphate(3-) + a CDP-diacylglycerol <=> H(+) + a 1,2-diacylglycerol-3-phosphate + CTP(3-)  (intracellular)
   Genes: smi_1854 or MetaCyc_GC91_1641_MONOMER

11. ATP:1,2-diacylglycerol 3-phosphotransferase, EC 2.7.1.107
   H(+) + a 1,2-diacylglycerol-3-phosphate + ADP <=> ATP + 1,2-diacyl-sn-glycerol  (intracellular)
   Genes: smi_0969 or MetaCyc_GC91_1699_MONOMER

12. 1,2-diacyl-sn-glycerol 3-phosphate phosphohydrolase, EC 3.1.3.4, 3.1.3.81
   1,2-diacyl-sn-glycerol + phosphate <=> a 1,2-diacylglycerol-3-phosphate + H2O  (intracellular)
   Genes: smi_0969

13. CTP:1,2-diacyl-sn-glycerol 3-phosphotransferase, EC 2.7.1.174
   H(+) + a 1,2-diacylglycerol-3-phosphate + CDP <=> 1,2-diacyl-sn-glycerol + CTP(3-)  (intracellular)
   Genes: smi_0969

14. CTP:choline-phosphate cytidylyltransferase, EC 2.7.7.15
   H(+) + choline phosphate + CTP(3-) <=> H(+) + diphosphate(3-) + CDP-choline(1-)  (intracellular)
   Genes: MetaCyc_GC91_1861_MONOMER or MetaCyc_GC91_1862_MONOMER or MetaCyc_GC91_1863_MONOMER or MetaCyc_GC91_1860_MONOMER

15. CDP-diacylglycerol:phosphatidylglycerol 3-phosphatidyltransferase, EC 2.7.8.-, 2.7.8.5
   H(+) + CMP + a cardiolipin <=> a CDP-diacylglycerol + sn-glycerol 3-phosphate(2-)  (intracellular)
   Genes: smi_1915

16. R07390, EC 2.7.8.-
   alditol + a cardiolipin <=> 2 sn-glycerol 3-phosphate(2-)  (intracellular)
   Genes: smi_1915

17. Phosphatidylglycerophosphate phosphohydrolase, EC 3.1.3.27
   H2O + 3-(3-sn-phosphatidyl)-sn-glycerol 1-phosphate <=> sn-glycerol 3-phosphate(2-) + phosphate  (intracellular)

Genes: smi_0661, MetaCyc_GC91_668_MONOMER, smi_0053, smi_0896, smi_0969, MetaCyc_GC91_1699_MONOMER, smi_2034, smi_1284, smi_0148, MetaCyc_GC91_1800_MONOMER, smi_1854, MetaCyc_GC91_1641_MONOMER, smi_2069, MetaCyc_GC91_1975_MONOMER, smi_1915, MetaCyc_GC91_1858_MONOMER, MetaCyc_GC91_1861_MONOMER, MetaCyc_GC91_1862_MONOMER, MetaCyc_GC91_1863_MONOMER, MetaCyc_GC91_1860_MONOMER

Subsystem: Glycerophospholipid metabolism